SRR9222082.asm1 (Gibbons-Lab/2021_microbiome_course_data): Purine metabolism
Organism: an organism or community that the file does not name
11 reactions and 6 genes.
The model file names no subsystems; reactions are grouped by the subsystem or pathway that their identifiers have in BiGG, VMH, KEGG or MetaCyc, so a group may be only a fragment of its pathway.

1. DGTP:pyruvate 2-O-phosphotransferase, cytosol (AGPOP), EC 2.7.1.40
   DGDP + H+ + Phosphoenolpyruvate => DGTP + Pyruvate  (cytosol)
   Genes: k141_45_230

2. ANTDR
   ATP + Reduced FMN => DATP + FMN C17H19N4O9P + H2O  (cytosol)
   Genes: k141_8_3

3. AP3S
   ADP + ATP + 4 H+ => P1,P3-Bis(5-adenosyl) triphosphate + Diphosphate  (cytosol)
   Genes: k141_34_349

4. TPHAP
   H2O + P1,P3-Bis(5-adenosyl) triphosphate => ADP + AMP + 5 H+  (cytosol)

5. Deoxyguanosine kinase (DGNSK), EC 2.7.1.113, 2.7.1.145, 2.7.1.74
   ATP + Deoxyguanosine => ADP + DGMP + H+  (cytosol)
   Genes: k141_45_421

6. GDPDPKE
   ATP + GTP + 6 H+ => AMP + PppGpp  (cytosol)
   Genes: k141_9_29

7. PPGPPDPE
   H2O + PppGpp => GTP + 7 H+ + Diphosphate  (cytosol)
   Genes: k141_9_29

8. Nucleoside diphosphate kinase  ATPIDP (NDPK9), EC 2.7.4.6
   ATP + IDP <=> ADP + ITP  (cytosol)
   Genes: k141_45_553

9. R1PI
   2-Deoxy-D-ribose 1-phosphate + 2 H+ <=> 2-deoxy-alpha-D-ribose 1-phosphate  (cytosol)

10. RNTR2_2
   Reduced FMN + GTP => DGTP + FMN C17H19N4O9P + H2O  (cytosol)
   Genes: k141_8_3

11. DATP:pyruvate O2-phosphotransferase Purine metabolism EC:2.7.1.40 (r0280)
   DADP + H+ + Phosphoenolpyruvate => DATP + Pyruvate  (cytosol)
   Genes: k141_45_230